Plastoquinone biosynthesis in Arabidopsis thaliana
Subsystem of Model Exported from COBRA Toolbox (emilpaulitz/PCM), a genome-scale metabolic model of Arabidopsis thaliana. It holds 5 reactions and 10 genes.

1. L-tyrosine:2-oxoglutarate aminotransferase (R00734), EC 2.6.1.1, 2.6.1.9
   alpha-Ketoglutarate, 2-Oxoglutarate + H+, proton + L-Tyrosine <=> Glutamate + 3-(4-Hydroxyphenyl)pyruvate  (chloroplast)
   Genes: ASP5 [AT4G31990] or ASP3 [AT5G11520] or HISN6B [AT1G71920] or HPA1 [AT5G10330] or AAT [AT2G22250]

2. 4-hydroxyphenylpyruvate:oxygen oxidoreductase (hydroxylating,decarboxylating); 1.13.11.27 (R02521)
   O2, oxygen + 3-(4-Hydroxyphenyl)pyruvate => CO2, carbon dioxide + Homogentisate  (chloroplast)
   Genes: PDS1 [AT1G06570]

3. all-trans-nonaprenyl-diphosphate:homogentisate nonaprenyltransferase (decarboxylating); 2.5.1.117 (R08782)
   all-trans-Nonaprenyl diphosphate + Homogentisate <=> CO2, carbon dioxide + Diphosphate, Pyrophosphate + 3 H+, proton + 2-Methyl-6-solanyl-1,4-benzoquinol  (chloroplast)
   Genes: HST [AT3G11945]

4. geranylgeranyl-diphosphate:isopentenyl-diphosphate transtransferase (adding 5 isopentenyl units; 2.5.1.85 (R09251)
   3 H+, proton + 5 [PR0101] Isopentenyl_diphosphate + Geranylgeranyl_diphosphate => 5 Diphosphate, Pyrophosphate + all-trans-Nonaprenyl diphosphate  (chloroplast)
   Genes: SPS2 [AT1G17050] or SPS1 [AT1G78510]

5. S-adenosyl-L-methionine:2-methyl-6-solanyl-1,4-benzoquinol C3-methyltransferase (R10709), EC 2.1.1.295
   S-Adenosylmethionine + 2-Methyl-6-solanyl-1,4-benzoquinol => Adenosylhomocysteine + H+, proton + Plastoquinol-9  (chloroplast)
   Genes: APG1 [AT3G63410]

Genes: ASP5, ASP3, HISN6B, HPA1, AAT, SPS2, SPS1, APG1, HST, PDS1